Cardiolipin Biosynthesis CL(13:0/i-13:0/i-13:0/25:0) (SMP0271622)

Organism: Mus musculus
Category: Metabolite Pathway / Metabolic

Summary:
Cardiolipin (CL) is an important component of the inner mitochondrial membrane where it constitutes about 20% of the total lipid composition. It is essential for the optimal function of numerous enzymes that are involved in mitochondrial energy metabolism (Wikipedia). Cardiolipin biosynthesis occurs mainly in the mitochondria, but there also exists an alternative synthesis route for CDP-diacylglycerol that takes place in the endoplasmic reticulum. This second route may supplement this pathway. All membrane-localized enzymes are coloured dark green in the image. First, dihydroxyacetone phosphate (or glycerone phosphate) from glycolysis is used by the cytosolic enzyme glycerol-3-phosphate dehydrogenase [NAD(+)] to synthesize sn-glycerol 3-phosphate. Second, the mitochondrial outer membrane enzyme glycerol-3-phosphate acyltransferase esterifies an acyl-group to the sn-1 position of sn-glycerol 3-phosphate to form 1-acyl-sn-glycerol 3-phosphate (lysophosphatidic acid or LPA). Third, the enzyme 1-acyl-sn-glycerol-3-phosphate acyltransferase converts LPA into phosphatidic acid (PA or 1,2-diacyl-sn-glycerol 3-phosphate) by esterifying an acyl-group to the sn-2 position of the glycerol backbone. PA is then transferred to the inner mitochondrial membrane to continue cardiolipin synthesis. Fourth, magnesium-dependent phosphatidate cytidylyltransferase catalyzes the conversion of PA into CDP-diacylglycerol. Fifth, CDP-diacylglycerol--glycerol-3-phosphate 3-phosphatidyltransferase synthesizes phosphatidylglycerophosphate (PGP). Sixth, phosphatidylglycerophosphatase and protein-tyrosine phosphatase dephosphorylates PGP to form phosphatidylglycerol (PG). Last, cardiolipin synthase catalyzes the synthesis of cardiolipin by transferring a phosphatidyl group from a second CDP-diacylglycerol to PG. It requires a divalent metal cation cofactor.

References:
PMID 3027100, PMID 3755721, PMID 3015943, PMID 1721057, PMID 16682971, PMID 16141072